Pathway: Carbon fixation in photosynthetic organisms - Ruegeria sp. AD91A
KEGG pathway rua00710
Organism: Ruegeria sp. AD91A (Prokaryotes > Bacteria > Alphaproteobacteria > Ruegeria)
Projected from a reference pathway through KEGG orthologs, so not all of it need apply to this organism.
Class: Metabolism > Energy metabolism

CAM (Crassulacean acid metabolism), light (module M00169, complete in this genome):
Step 1: (S)-Malate <=> Pyruvate + CO2. (S)-Malate + NADP+ <=> Pyruvate + CO2 + NADPH + H+ (R00216, EC 1.1.1.40). Catalysed by malate dehydrogenase (oxaloacetate-decarboxylating)(NADP+): D1823_08780, D1823_14815.
Step 2: Pyruvate => Phosphoenolpyruvate. ATP + Pyruvate + Orthophosphate <=> AMP + Phosphoenolpyruvate + Diphosphate (R00206, EC 2.7.9.1). Catalysed by pyruvate, orthophosphate dikinase: D1823_07540.

Reductive pentose phosphate cycle (Calvin cycle) (module M00165, partly present):
Step 1: CO2 + D-Ribulose 1,5-bisphosphate => 3-Phospho-D-glycerate. Reaction R00024. No gene is listed for this step.
Step 2: 3-Phospho-D-glycerate => 3-Phospho-D-glyceroyl phosphate. ATP + 3-Phospho-D-glycerate <=> ADP + 3-Phospho-D-glyceroyl phosphate (R01512, EC 2.7.2.3). Catalysed by phosphoglycerate kinase: D1823_03530.
Step 3: 3-Phospho-D-glyceroyl phosphate => D-Glyceraldehyde 3-phosphate. D-Glyceraldehyde 3-phosphate + Orthophosphate + NAD+ <=> 3-Phospho-D-glyceroyl phosphate + NADH + H+ (R01061, EC 1.2.1.12). Catalysed by glyceraldehyde 3-phosphate dehydrogenase (phosphorylating): D1823_09950, gap (D1823_06045), gap (D1823_06050).
Step 4: D-Glyceraldehyde 3-phosphate <=> Glycerone phosphate (R01015, EC 5.3.1.1). Catalysed by triosephosphate isomerase (TIM): D1823_06185.
Step 5: D-Glyceraldehyde 3-phosphate + Glycerone phosphate => D-Fructose 1,6-bisphosphate. D-Fructose 1,6-bisphosphate <=> Glycerone phosphate + D-Glyceraldehyde 3-phosphate (R01068, EC 4.1.2.13). Catalysed by fructose-bisphosphate aldolase, class I: D1823_05860; fructose-bisphosphate aldolase, class II: D1823_17740.
Step 6: D-Fructose 1,6-bisphosphate => D-Fructose 6-phosphate. D-Fructose 1,6-bisphosphate + H2O <=> D-Fructose 6-phosphate + Orthophosphate (R00762, EC 3.1.3.11). Catalysed by fructose-1,6-bisphosphatase II / sedoheptulose-1,7-bisphosphatase: glpX (D1823_08075).
Step 7: D-Fructose 6-phosphate + D-Glyceraldehyde 3-phosphate <=> D-Erythrose 4-phosphate + D-Xylulose 5-phosphate (R01067, EC 2.2.1.1). Catalysed by transketolase: tkt (D1823_06030).
Step 8: D-Erythrose 4-phosphate + Glycerone phosphate => Sedoheptulose 1,7-bisphosphate. Sedoheptulose 1,7-bisphosphate <=> Glycerone phosphate + D-Erythrose 4-phosphate (R01829, EC 4.1.2.13). Catalysed by fructose-bisphosphate aldolase, class I: D1823_05860; fructose-bisphosphate aldolase, class II: D1823_17740.
Step 9: From the product of step 7: D-Erythrose 4-phosphate + D-Fructose 6-phosphate => Sedoheptulose 7-phosphate + D-Glyceraldehyde 3-phosphate. Sedoheptulose 7-phosphate + D-Glyceraldehyde 3-phosphate <=> D-Erythrose 4-phosphate + D-Fructose 6-phosphate (R08575, EC 2.2.1.2). Catalysed by transaldolase: fsa (D1823_09835).
Step 10: From the product of step 8: Sedoheptulose 1,7-bisphosphate => Sedoheptulose 7-phosphate. Sedoheptulose 1,7-bisphosphate + H2O <=> Sedoheptulose 7-phosphate + Orthophosphate (R01845, EC 3.1.3.11, 3.1.3.37). Catalysed by fructose-1,6-bisphosphatase II / sedoheptulose-1,7-bisphosphatase: glpX.
Step 11: Sedoheptulose 7-phosphate + D-Glyceraldehyde 3-phosphate <=> D-Ribose 5-phosphate + D-Xylulose 5-phosphate (R01641, EC 2.2.1.1). Catalysed by transketolase: tkt.
Step 12: D-Ribose 5-phosphate <=> D-Ribulose 5-phosphate (R01056, EC 5.3.1.6). Catalysed by ribose 5-phosphate isomerase A: rpiA (D1823_07785); ribose 5-phosphate isomerase B: rpiB (D1823_18325).
Step 13: From the product of step 11: D-Xylulose 5-phosphate => D-Ribulose 5-phosphate. D-Ribulose 5-phosphate <=> D-Xylulose 5-phosphate (R01529, EC 5.1.3.1). Catalysed by ribulose-phosphate 3-epimerase: D1823_10375.
Step 14: D-Ribulose 5-phosphate => D-Ribulose 1,5-bisphosphate. Reaction R01523. No gene is listed for this step.

Further reactions:
* Oxaloacetate => (S)-Malate. (S)-Malate + NAD+ <=> Oxaloacetate + NADH + H+ (R00342, EC 1.1.1.37). Catalysed by malate dehydrogenase: D1823_08245, mdh (D1823_12185).
* Oxaloacetate => Phosphoenolpyruvate. ATP + Oxaloacetate <=> ADP + Phosphoenolpyruvate + CO2 (R00341, EC 4.1.1.49). Catalysed by phosphoenolpyruvate carboxykinase (ATP): D1823_10470.

Modules complete in this genome:
* CAM (Crassulacean acid metabolism), light (M00169)
